One subsystem of AGORA2 Salmonella enterica subsp enterica serovar Stanley str 06 0538, a genome-scale metabolic model of Salmonella enterica subsp enterica serovar Stanley str 06 0538, version 2.01: 16 reactions and 20 genes.

1. ATP:2-deoxy-5-hydroxymethylcytidine-5-diphosphate phosphotransferase
   2-Deoxy-5-hydroxymethylcytidine-5-diphosphate + ATP <=> 2-Deoxy-5-hydroxymethylcytidine-5-triphosphate + ADP  (cytosol)
   Genes: WP_000963846.1

2. Cytosine Deaminase, EC 3.5.4.1
   cytosine + H2O + H+ => Ammonium + uracil  (cytosol)
   Genes: WP_023204562.1 or L096_RS0115090
   Rhea 20608; KEGG R00974; MetaNetX MNXR96927

3. Pyrimidine-Nucleoside Phosphorylase (Uracil), EC 2.4.2.2, 2.4.2.3
   phosphate + Uridine <=> alpha-D-Ribose 1-phosphate + uracil  (cytosol)
   Genes: WP_000045169.1 or L096_RS0103415
   Rhea 24391; KEGG R01876; MetaNetX MNXR103377

4. dCTP aminohydrolase (dUMP-forming)
   dCTP + 2 H2O => dUMP + Ammonium + Diphosphate  (cytosol)
   Genes: WP_000553526.1 or L096_RS0108000
   MetaNetX MNXR93919

5. 5-Nucleotidase (dUMP), EC 3.1.3.5, 3.1.3.89
   dUMP + H2O => Deoxyuridine + phosphate  (cytosol)
   Genes: (L096_RS0100305 or L096_RS0106970 or L096_RS0122800) or L096_RS0117195
   Rhea 29358; KEGG R02102; MetaNetX MNXR102028

6. Dihydropyrimidinase (5, 6-Dihydrouracil), EC 3.5.2.2
   5,6-dihydrouracil + H2O => N-carbamoyl-beta-alaninate + H+  (cytosol)
   Genes: L096_RS0119660
   Rhea 16124; KEGG R02269; MetaNetX MNXR97432

7. Dihydropyrimidinase (Dihydrothymine), EC 3.5.2.2
   5,6-dihydrothymine + H2O => 3-Ureidoisobutyrate + H+  (cytosol)
   Genes: L096_RS0119660
   MetaNetX MNXR97433

8. DUTP Diphosphatase, EC 3.6.1.-, 3.6.1.23, 3.6.1.9
   dUTP + H2O => dUMP + H+ + Diphosphate  (cytosol)
   Genes: (WP_024154668.1 or L096_RS0113730) or (WP_001520197.1 or WP_001281933.1 or L096_RS0115740)
   Rhea 10251; KEGG R02100; MetaNetX MNXR97822

9. 5-Methylcytosine aminohydrolase, EC 3.5.4.1
   5-Methylcytosine + H2O + H+ => Ammonium + Thymine  (cytosol)
   Genes: WP_023204562.1 or L096_RS0115090
   MetaNetX MNXR83288

10. Thymidine Phosphorylase, EC 2.4.2.2, 2.4.2.4
   phosphate + Thymidine <=> 2-Deoxy-D-ribose 1-phosphate + Thymine  (cytosol)
   Genes: L096_RS0122490 or WP_000477838.1
   KEGG R01570; MetaNetX MNXR104887

11. 5-Nucleotidase (UMP), EC 3.1.3.5
   H2O + UMP => phosphate + Uridine  (cytosol)
   Genes: L096_RS0106970 or L096_RS0100305 or L096_RS0122800
   Rhea 29362; KEGG R00963; MetaNetX MNXR102032

12. 5-Nucleotidase (dCMP), EC 3.1.3.5, 3.1.3.89
   dCMP + H2O => Deoxycytidine + phosphate  (cytosol)
   Genes: L096_RS0106970 or L096_RS0100305 or L096_RS0122800
   Rhea 29366; KEGG R01664; MetaNetX MNXR102033

13. Deoxycytidine Deaminase, EC 3.5.4.5
   Deoxycytidine + H2O + H+ => Deoxyuridine + Ammonium  (cytosol)
   Genes: (WP_000553526.1 or L096_RS0108000) or L096_RS0105370
   Rhea 13436; KEGG R02485; MetaNetX MNXR97207

14. 5-Nucleotidase (CMP), EC 3.1.3.5, 3.1.3.91
   CMP + H2O => Cytidine + phosphate  (cytosol)
   Genes: L096_RS0100305 or L096_RS0106970 or L096_RS0122800
   Rhea 29370; KEGG R00511; MetaNetX MNXR102034

15. Cytidine Deaminase, EC 3.5.4.5
   Cytidine + H2O + H+ => Ammonium + Uridine  (cytosol)
   Genes: (L096_RS0108000 or WP_000553526.1) or L096_RS0105370
   Rhea 16072; KEGG R01878; MetaNetX MNXR97039

16. 5-Nucleotidase (dTMP), EC 3.1.3.35, 3.1.3.5, 3.1.3.89
   dTMP + H2O => phosphate + Thymidine  (cytosol)
   Genes: L096_RS0106970 or L096_RS0100305 or L096_RS0122800
   Rhea 11083; KEGG R01569; MetaNetX MNXR102035

Subsystem: Pyrimidine catabolism